A KEGG organism pathway
Organism: Staphylococcus xylosus C2a (Prokaryotes > Bacteria > Bacilli > Staphylococcus)
Derived from the reference map by orthology, which does not show that the pathway is active here.

## Interactions and regulation (reference wiring, genes placed by orthology)
  Key: -> activation, -| inhibition, => induced expression, =| repressed expression, --- binding, -+- dissociation, ..> indirect effect, -/- lost interaction, ... state change.
  agrD is linked to agrC via AIP-1/AIP-2/AIP-3
  agrC -> agrA (phosphorylation)
  agrA => agrA; agrC; agrD; agrB; SXYL_01715 [psmB] group (SXYL_01715 [psmB], SXYL_01716 [psmB], SXYL_01714 [psmB], SXYL_00127 [psmB])
  luxS is linked to R-THMF (relation type not given)
  agrB is linked to agrC via GBAP
  agrA => sspA

## Genes
  luxS (SXYL_00799): S-ribosylhomocysteine lyase [K07173; EC 4.4.1.21]
  hfq (SXYL_01573): RNA-binding protein Hfq [K03666]
  trpE (SXYL_01503): Anthranilate synthase component I [K01657; EC 4.1.3.27]
  trpG (SXYL_01502): Anthranilate synthase component II [K01658; EC 4.1.3.27]
  SXYL_00255: Similar to quorum-quenching N-acyl homoserine lactonase [K13075; EC 3.1.1.81]
  SXYL_00306: Beta-lactamase domain-containing protein [K13075; EC 3.1.1.81]
  SXYL_02655: Putative acyl-CoA synthetase [K01897; EC 6.2.1.3]
  vraA (SXYL_02275): Putative long chain fatty acid-CoA ligase VraA [K01897; EC 6.2.1.3]
  ribD (SXYL_01097): Riboflavin biosynthesis protein RibD [K11752; EC 3.5.4.26, 1.1.1.193]
  SXYL_01505: Putative membrane protein [K09936]
  SXYL_01506: Putative membrane protein [K09936]
  SXYL_02231: Membrane protein [K09936]
  agrD (SXYL_00891): Accessory gene regulator protein D [K07800]
  agrB (SXYL_00892): Accessory gene regulator protein B [K07813]
  agrC (SXYL_00890): Accessory gene regulator protein C [K07706; EC 2.7.13.3]
  agrA (SXYL_00889): Accessory gene regulator protein A [K07707]
  SXYL_01715: Putative antibacterial protein [K20337]
  SXYL_01716: Putative antibacterial protein [K20337]
  SXYL_01714: Putative antibacterial protein [K20337]
  SXYL_00127: Putative anti peptide [K20337]
  rot (SXYL_01104): HTH-type transcriptional regulator Rot [K20338]
  oppA (SXYL_01936): Oligopeptide ABC transporter, periplasmic oligopeptide-binding protein OppA [K15580]
  oppB (SXYL_01940): Oligopeptide transport system permease protein OppB [K15581]
  oppC (SXYL_01939): Oligopeptide ABC transporter, permease protein [K15582]
  oppD (SXYL_01938): Oligopeptide transport system ATP-binding protein OppD [K15583]
  oppF (SXYL_01937): Oligopeptide transport system ATP-binding protein OppF [K10823]
  SXYL_00298: Putative ABC-type dipeptide oligopeptide nickel transport system periplasmic component [K02035]
  SXYL_00299: ABC-type oligopeptide transport system permease component [K02033]
  SXYL_00300: Oligopeptide ABC transporter, permease protein [K02034]
  SXYL_00301: Oligopeptide transport system ATP-binding protein [K02031]
  SXYL_00302: Oligopeptide transport system ATP-binding protein [K02032]
  yidC (SXYL_00842): Membrane protein insertase YidC [K03217]
  SXYL_02585: Membrane protein insertase, YidC/Oxa1 family [K03217]
  SXYL_00504: Membrane protein insertase, YidC/Oxa1 family [K03217]
  sspA (SXYL_00314): Glutamyl endopeptidase [K01318; EC 3.4.21.19]
  secDF (SXYL_01223): Protein-export membrane protein SecDF [K12257]
  secE (SXYL_02385): Protein translocase subunit SecE [K03073]
  secG (SXYL_02064): Probable protein-export membrane protein secG [K03075]
  secY (SXYL_00725): Preprotein translocase subunit secY [K03076]
  SXYL_01222: Putative preprotein translocase subunit [K03210]
  secA (SXYL_02095): Preprotein translocase subunit secA [K03070; EC 7.4.2.8]
  ftsY (SXYL_01650): Signal recognition particle receptor FtsY [K03110]
  ffh (SXYL_01648): Signal recognition particle protein [K03106; EC 3.6.5.4]

This pathway is Quorum sensing - Staphylococcus xylosus C2a.
KEGG pathway sxo02024
Class: Cellular Processes > Cellular community - prokaryotes

Quorum sensing (QS) is a regulatory system that allows bacteria to share information about cell density and adjust gene expression accordingly. All QS bacteria produce and release chemical signal molecules called autoinducers (AIs) that increase in concentration as a function of cell density. The most commonly studied AIs belong to one of the following three categories: acylated homoserine lactones, also referred to as AI-1, used by Gram-negative bacteria; peptide signals, used by Gram-positive bacteria; and AI-2, used by both Gram-negative and Gram-positive bacteria. QS can be divided into at least 4 steps: production of AIs by the bacterial cell; release of AIs, either actively or passively, into the surrounding environment; recognition of AIs by specific receptors; and leading to changes in gene regulation once they exceed a threshold concentration. The processes controlled by QS include virulence, competence, conjugation, antibiotic production, motility, sporulation, and biofilm formation.
